Pathway: Selenocompound metabolism - Brucella suis bv. 3
KEGG pathway bsz00450
Organism: Brucella suis bv. 3 (Prokaryotes > Bacteria > Alphaproteobacteria > Brucella)
Projected from a reference pathway through KEGG orthologs, so not all of it need apply to this organism.
Class: Metabolism > Metabolism of other amino acids

Reactions
  L-Selenocysteine => L-Alanine + Hydrogen selenide. L-Selenocysteine + Reduced acceptor <=> Hydrogen selenide + L-Alanine + Acceptor (R03599, EC 4.4.1.16). Catalysed by cysteine desulfurase / selenocysteine lyase: sufS (DK67_1831).
  Selenate => Adenylyl selenate. ATP + Selenate <=> Diphosphate + Adenylyl selenate (R04929, EC 2.7.7.4). Catalysed by bifunctional enzyme CysN/CysC: cysC (DK67_8); sulfate adenylyltransferase subunit 2: cysD (DK67_9).
  L-Selenocystathionine => Selenohomocysteine. L-Selenocystathionine + H2O <=> Selenohomocysteine + Ammonia + Pyruvate (R04941, EC 4.4.1.13). Catalysed by cysteine-S-conjugate beta-lyase: metC (DK67_1652).
  Selenohomocysteine => L-Selenomethionine. Selenohomocysteine + 5-Methyltetrahydropteroyltri-L-glutamate <=> L-Selenomethionine + Tetrahydropteroyltri-L-glutamate (R09365, EC 2.1.1.13). Catalysed by 5-methyltetrahydrofolate--homocysteine methyltransferase: metH (DK67_12).
  L-Selenomethionine => Methaneselenol. L-Selenomethionine + H2O <=> Methaneselenol + Ammonia + 2-Oxobutanoate (R04770, EC 4.4.1.11). Catalysed by methionine-gamma-lyase: DK67_397.
  L-Selenomethionine => Selenomethionyl-tRNA(Met). ATP + L-Selenomethionine + tRNA(Met) <=> AMP + Diphosphate + Selenomethionyl-tRNA(Met) (R04773, EC 6.1.1.10). Catalysed by methionyl-tRNA synthetase: metG (DK67_1891).
  Selenite => Hydrogen selenide. Hydrogen selenide + 3 NADP+ + 3 H2O <=> Selenite + 3 NADPH + 5 H+ (R03596, EC 1.8.1.9). Catalysed by thioredoxin reductase (NADPH): trxB (DK67_816).
  Methylselenic acid => Methaneselenol. 2 NADPH + 2 H+ + Methylselenic acid <=> 2 NADP+ + 2 H2O + Methaneselenol (R09372, EC 1.8.1.9). Catalysed by thioredoxin reductase (NADPH): trxB.

Compounds on the reference map, across all species
Protein; L-Alanine; Hydrogen selenide; Dimethyl selenide; Selenophosphoric acid; L-Selenomethionine; Selenomethionyl-tRNA(Met); Selenite; Adenylyl selenate; L-Selenocysteine; Se-Methyl-L-selenocysteine; Se-Methylselenomethionine; gamma-Glutamyl-Se-methylselenocysteine; Selenate; Selenohomocysteine; L-Selenocystathionine; Methaneselenol; L-Seryl-tRNA(Sec); L-Selenocysteinyl-tRNA(Sec); O-Phosphoseryl-tRNA(Sec); Selenodiglutathione; Glutathioselenol; Trimethylselenonium; 1-Methylseleno-N-acetyl-D-galactosamine; Methylselenic acid; Methylselenopyruvate; Methylselenocysteine Se-oxide
